Bile acid metabolism in Escherichia coli 5412
Subsystem of AGORA2 Escherichia coli 5412, a genome-scale metabolic model of Escherichia coli 5412, version 2.01. It holds 6 reactions and 2 genes.

1. 7-alpha-hydroxysteroid dehydrogenase (7AHSDH)
   Cholate + NAD+ <-> 3alpha,12alpha-Dihydroxy-7-oxo-5beta-cholanate + H+ + NADH  (cytosol)

2. 7-alpha hydroxysteroid dehydrogenase, NAD+ dependent, cholate specific, periplasmatic (7AHSDHepp)
   Cholate [periplasm] + NAD+ [cytosol] <-> 3alpha,12alpha-Dihydroxy-7-oxo-5beta-cholanate [periplasm] + H+ [cytosol] + NADH [cytosol]

3. 7-alpha hydroxysteroid dehydrogenase, NAD+ dependent, chenodeoxycholate specific, periplasmatic (CDCA7aHSDHepp)
   chenodeoxycholate [periplasm] + NAD+ [cytosol] <-> 7-Dehydrochenodeoxycholate [periplasm] + H+ [cytosol] + NADH [cytosol]

4. Glycodeoxycholate hydrolysis by bile salt hydrolase (EC 3.5.1.24), periplasmatic (GDCABSHepp)
   Glycodeoxycholic Acid + H2O -> deoxycholic acid + Glycine + H+  (periplasm)

5. rxn03289 (HC01459OR)
   3alpha,7alpha,12alpha,24-Tetrahydroxy-5beta-cholestanoyl-CoA + NAD+ <-> 3alpha,7alpha,12alpha-trihydroxy-24-oxo-5beta-cholestan-26-oyl-CoA(4-) + H+ + NADH  (cytosol)
   Genes: EC5412_RS03095 or EC5412_RS10565

6. Taurodeoxycholate hydrolysis by bile salt hydrolase (EC 3.5.1.24), periplasmatic (TDCABSHepp)
   H2O + Taurodeoxycholic acid -> deoxycholic acid + Taurine  (periplasm)